AGORA2 Actinobacillus pleuropneumoniae serovar 7 str AP76, a genome-scale metabolic model of Actinobacillus pleuropneumoniae serovar 7 str AP76: subsystems with one or two reactions

Toluene degradation
1. (3S)-3-Hydroxyacyl-CoA:NAD+ oxidoreductase
   (Hydroxymethylphenyl)succinyl-CoA + NAD+ ⇌ Benzoylsuccinyl-CoA + H+ + NADH  (cytosol)
   Genes: APP7_RS04815
2. 4-Carboxymethyl-4-methylbut-2-en-1,4-olide methylmutase
   4-Methylmuconolactone ⇌ 3-Methylmuconolactone  (cytosol)
   Genes: WP_005600812.1

Butanoate metabolism
1. (S)-3-Hydroxybutanoyl-coa[c] 3-epimerase, EC 5.1.2.3
   (S)-3-hydroxybutanoyl-CoA(4-) ⇌ (R)-3-hydroxybutanoyl-CoA(4-)  (cytosol)
   Genes: APP7_RS04815 or APP7_RS04815

Carbon fixation pathways in prokaryotes
1. 3-Hydroxypropionyl-CoA hydro-lyase
   3-hydroxypropanoyl-CoA(4-) ⇌ H2O + acryloyl-CoA(4-)  (cytosol)
   Genes: APP7_RS04815

Plant polysaccharide degradation
1. UDP-apiose:apigenin 7-O-beta-D-glucoside 2-O-beta-D-apiofuranosyltransferase
   Apigenin 7-O-beta-D-glucoside + UDP-apiose ⇌ Apigenin 7-O-[beta-D-apiosyl-(1->2)-beta-D-glucoside] + H+ + UDP  (cytosol)
   Genes: APP7_RS03885

Ascorbate and aldarate metabolism
1. L-ascorbate 6-phosphate lactonase, EC 3.1.1.-
   L-ascorbate-6-phosphate + H2O → 3-keto-L-gulonate-6-phosphate + H+  (cytosol)
   Genes: APP7_RS09145
2. galactarate dehydratase, EC 4.2.1.42
   D-Galactarate → 5-Dehydro-4-deoxy-D-glucarate + H2O  (cytosol)
   Genes: WP_005617950.1 or APP7_RS07585

Atrazine degradation
1. biuret amidohydrolase
   Biuret + H2O ⇌ Allophanate + Ammonium  (cytosol)
   Genes: def [WP_005599196.1] or APP7_RS09195
2. Biuret amidohydrolase
   Biuret + H2O + H+ ⇌ CO2 + Ammonium + Urea  (cytosol)
   Genes: APP7_RS09195 or def [WP_005599196.1]

C5-branched dibasic acid metabolism
1. (3S)-citryl-CoA oxaloacetate-lyase (acetyl-CoA-forming)
   (3S)-Citryl-CoA ⇌ Acetyl-CoA + H+ + Oxaloacetate  (cytosol)
   Genes: APP7_RS06140

Oxidative phosphorylation
1. Cytochrome c peroxidase, EC 1.11.1.5
   2 Ferrocytochrome C + Hydrogen peroxide + 2 H+ → 2 Ferricytochrome c + 2 H2O  (cytosol)
   Genes: DRF63_RS07550 [WP_005598534.1]
2. Inorganic Diphosphatase, EC 3.6.1.1
   H2O + Diphosphate → H+ + 2 phosphate  (cytosol)
   Genes: WP_005618343.1 or APP7_RS10380

Nicotine degradation
1. 2,3-Dimethylmalate pyruvate-lyase
   2,3-Dimethylmalate ⇌ Propionate + Pyruvate  (cytosol)
   Genes: menB [WP_005599432.1]
2. Methylitaconate delta2-delta3-isomerase
   Methylitaconate ⇌ 2,3-Dimethylmaleate  (cytosol)
   Genes: dsbC [WP_005596579.1]

Primary amine metabolism
1. NADH:trimethylamine-N-oxide oxidoreductase, irreversible
   FAD + H2O + trimethylamine → FADH2 + H+ + Trimethylamine N-oxide  (cytosol)
   Genes: APP7_RS03710 or APP7_RS09830
2. NADH:trimethylamine-N-oxide oxidorductase, irreversible
   2 H+ + NADH + Trimethylamine N-oxide → H2O + NAD+ + trimethylamine  (cytosol)
   Genes: APP7_RS03710 or APP7_RS09830

Heparan sulfate degradation
1. B-galactosidase (Lactulose)
   H2O + Lactulose → D-Fructose + D-Galactose  (cytosol)
   Genes: 537457.7.1073_12.peg

tRNA Charging
1. glutamyl-tRNA reductase, EC 1.2.1.70
   L-Glutamyl-tRNA(Glu) + H+ + NADPH → L-Glutamate 1-semialdehyde + NADP+ + tRNA (Glu)  (cytosol)
   Genes: hemA [WP_005596438.1] or APP7_RS02180
2. Glutamyl-tRNA synthetase, EC 6.1.1.17
   ATP + L-glutamate + tRNA (Glu) → AMP + L-Glutamyl-tRNA(Glu) + Diphosphate  (cytosol)
   Genes: APP7_RS06765

Glycosphingolipid metabolism
1. Beta-Galactosidase, EC 3.2.1.23
   gibberellin A1(1-) + H2O → GA2 + D-Galactose  (cytosol)
   Genes: WP_005617476.1 or APP7_RS05340

Histone phosphorylation
1. [Protein]-L-serine epimerase
   Protein serine ⇌ [Protein]-D-serine  (cytosol)
   Genes: APP7_RS10070 or WP_005602698.1
2. ATP:protein-L-histidine N(pi)-phosphotransferase
   ATP + Protein histidine → ADP + H+ + Protein N-pros-phosphohistidine  (cytosol)
   Genes: DRF63_RS03465 [WP_005596931.1] or APP7_RS03490

Limonene and pinene degradation
1. cis-2-Methyl-5-isopropylhexa-2,5-dienal dehydrogenase
   cis-2-Methyl-5-isopropylhexa-2,5-dienal + H2O + NAD+ ⇌ cis-2-Methyl-5-isopropylhexa-2,5-dienoic acid + 2 H+ + NADH  (cytosol)
   Genes: WP_005603169.1 or WP_005617709.1 or APP7_RS00025 or APP7_RS06490
2. trans-2-Methyl-5-isopropylhexa-2,5-dienal dehydrogenase
   H2O + NAD+ + trans-2-Methyl-5-isopropylhexa-2,5-dienal ⇌ 2 H+ + NADH + trans-2-Methyl-5-isopropylhexa-2,5-dienoic acid  (cytosol)
   Genes: WP_005617709.1 or WP_005603169.1 or APP7_RS00025 or APP7_RS06490

Unassigned
1. Oxaloacetate Decarboxylase, EC 1.1.1.38, 1.1.1.40, 4.1.1.-, 4.1.1.3
   H+ + Oxaloacetate → CO2 + Pyruvate  (cytosol)
   Genes: APP7_RS07365 or APP7_RS07370 or APP7_RS07375
2. ATP:(R)-Glycerate 3-Phosphotransferase Ec:2.7.1.31
   ATP + D-glycerate → 3-Phospho-D-glycerate + ADP + H+  (cytosol)
   Genes: (WP_005616622.1 or APP7_RS00740) or APP7_RS07955

D-Arginine and D-ornithine metabolism
1. Ornithine racemase
   Ornithine ⇌ D-ornithinium(1+)  (cytosol)
   Genes: APP7_RS04815

Cyanoamino acid metabolism
1. (Z)-phenylacetaldehyde-oxime hydro-lyase
   (Z)-Phenylacetaldehyde oxime ⇌ Benzyl cyanide + H2O  (cytosol)
   Genes: APP7_RS01295 or WP_012478311.1

Lipoate metabolism
1. RE1944, EC 2.3.1.65
   ATP + Lipoate ⇌ lipoyl-AMP(1-) + Diphosphate  (cytosol)
   Genes: APP7_RS06515

Isoquinoline alkaloid biosynthesis
1. (R)-reticuline:NADP+ oxidoreductase
   1,2-Dehydroreticulinium + NADPH ⇌ NADP+ + (R)-Reticuline  (cytosol)
   Genes: APP7_RS08165 or WP_005604973.1
2. S-Adenosyl-L-methionine:unsaturated-phospholipid methyltransferase
   S-Adenosyl-L-methionine + Phospholipid olefinic fatty acid ⇌ S-Adenosyl-L-homocysteine + H+ + Phospholipid methylene fatty acid  (cytosol)
   Genes: APP7_RS10810

Carbon fixation in photosynthetic organisms
1. Sedoheptulose 1,7-bisphosphate 1-phosphohydrolase
   H2O + Sedoheptulose 1,7-bisphosphate → phosphate + Sedoheptulose 7-phosphate  (cytosol)
   Genes: APP7_RS11015

Selenoamino acid metabolism
1. Selenate Adenylyltransferase, EC 2.7.7.4
   ATP + H+ + selenate → Adenylylselenate + Diphosphate  (cytosol)
   Genes: WP_005618251.1
2. Selenophosphate Synthase, EC 2.7.9.3
   ATP + H2O + Selenide → AMP + phosphate + Selenophosphate  (cytosol)
   Genes: APP7_RS01705 or WP_005606763.1

Taurine and hypotaurine metabolism
1. Hypotaurine:NAD+ Oxidoreductase
   H2O + Hypotaurine + NAD+ ⇌ H+ + NADH + Taurine  (cytosol)
   Genes: WP_005604998.1
2. L-arginine:taurine amidinotransferase
   L-arginine + Taurine ⇌ Ornithine + Taurocyamine  (cytosol)
   Genes: WP_005616549.1 or APP7_RS00310

CoA catabolism
1. ATP:Pantothenate 4-Phosphotransferase, EC 2.7.1.33
   N-[(R)-pantothenoyl]-L-cysteinate + ATP ⇌ N-((R)-4-Phosphopantothenoyl)-L-cysteine + ADP + H+  (cytosol)
   Genes: APP7_RS08120

Bile acid synthesis
1. Alcohol Dehydrogenase Bile Acid Biosynthesis
   NAD+ + 5beta-cholestane-3alpha,7alpha,26-triol ⇌ H+ + NADH + 3alpha,7alpha-dihydroxy-5beta-cholestan-26-al  (cytosol)
   Genes: APP7_RS10685 or APP7_RS05435